AGORA2 Cutibacterium acnes HL092PA1: Purine synthesis
Organism: Cutibacterium acnes HL092PA1
11 reactions and 12 genes.

- N6-(1,2-Dicarboxyethyl)-AMP ⇌ AMP + Fumarate in the cytosol. adenylsuccinate lyase (EC 4.3.2.2), encoded by (WP_002514433.1 or HMPREF9584_RS06850) or (WP_002514433.1 or HMPREF9584_RS06850).
- (S)-2-[5-Amino-1-(5-phospho-D-ribosyl)imidazole-4-carboxamido]succinate ⇌ 5-Amino-1-(5-Phospho-D-ribosyl)imidazole-4-carboxamide + Fumarate in the cytosol. adenylosuccinate lyase (EC 4.3.2.2), encoded by (HMPREF9584_RS06850 or WP_002514433.1) or (HMPREF9584_RS06850 or WP_002514433.1).
- 10-Formyltetrahydrofolate + 5-Amino-1-(5-Phospho-D-ribosyl)imidazole-4-carboxamide ⇌ 5-Formamido-1-(5-phospho-D-ribosyl)imidazole-4-carboxamide + 5,6,7,8-Tetrahydrofolate in the cytosol. Phosphoribosylaminoimidazolecarboxamide Formyltransferase (EC 2.1.2.3), encoded by 765086.3.2227_12.peg.
- H2O + IMP ⇌ 5-Formamido-1-(5-phospho-D-ribosyl)imidazole-4-carboxamide in the cytosol. IMP Cyclohydrolase (EC 2.1.2.3, 3.5.4.10), encoded by 765086.3.2227_12.peg.
- L-glutamine + H2O + 5-Phospho-alpha-D-ribose 1-diphosphate → L-glutamate + Diphosphate + 5-Phospho-beta-D-ribosylamine in the cytosol. Glutamine Phosphoribosyldiphosphate Amidotransferase (EC 2.4.2.14), encoded by 765086.3.1883.peg.
- ATP + Glycine + 5-Phospho-beta-D-ribosylamine → ADP + N1-(5-Phospho-D-ribosyl)glycinamide + H+ + phosphate in the cytosol. phosphoribosylglycinamide synthetase (EC 6.3.4.13), encoded by 765086.3.968.peg.
- 10-Formyltetrahydrofolate + N1-(5-Phospho-D-ribosyl)glycinamide → N2-Formyl-N1-(5-phospho-D-ribosyl)glycinamide + H+ + 5,6,7,8-Tetrahydrofolate in the cytosol. phosphoribosylglycinamide formyltransferase, irreversible (EC 2.1.2.2), encoded by 765086.3.2228_3.peg.
- ATP + N2-Formyl-N1-(5-phospho-D-ribosyl)glycinamide + L-glutamine + H2O → ADP + 2-(Formamido)-N1-(5-phospho-D-ribosyl)acetamidine + L-glutamate + H+ + phosphate in the cytosol. Phosphoribosylformylglycinamidine Synthase (EC 6.3.5.3), encoded by 765086.3.1876_5.peg or 765086.3.974_6.peg.
- ATP + 2-(Formamido)-N1-(5-phospho-D-ribosyl)acetamidine → ADP + 5-amino-1-(5-phospho-D-ribosyl)imidazole + 2 H+ + phosphate in the cytosol. phosphoribosylaminoimidazole synthase (EC 6.3.3.1), encoded by 765086.3.1884_8.peg.
- 5-amino-1-(5-phospho-D-ribosyl)imidazole + ATP + Bicarbonate → 5-amino-1-(5-phospho-D-ribosyl)imidazole-4-carboxylate + ADP + H+ + phosphate in the cytosol. Phosphoribosylaminoimidazole carboxylase (EC 4.1.1.21), encoded by 765086.3.2426_22.peg or 765086.3.2427_9.peg.
- 5-amino-1-(5-phospho-D-ribosyl)imidazole-4-carboxylate + L-aspartate + ATP → (S)-2-[5-Amino-1-(5-phospho-D-ribosyl)imidazole-4-carboxamido]succinate + ADP + H+ + phosphate in the cytosol. phosphoribosylaminoimidazolesuccinocarboxamide synthase (EC 6.3.2.6), encoded by 765086.3.973_10.peg.

Genes: WP_002514433.1, HMPREF9584_RS06850, 765086.3.2227_12.peg, 765086.3.2426_22.peg, 765086.3.2427_9.peg, 765086.3.2228_3.peg, 765086.3.1883.peg, 765086.3.968.peg, 765086.3.1884_8.peg, 765086.3.973_10.peg, 765086.3.1876_5.peg, 765086.3.974_6.peg